Glycerolipid metabolism in Saccharomyces cerevisiae S288C (part 1 of 2)
Subsystem of The Consensus Genome-Scale Metabolic Model of Yeast (hongzhonglu/digital_cell_course), a genome-scale metabolic model of Saccharomyces cerevisiae S288C. It holds 256 reactions and 22 genes.

1. alcohol dehydrogenase (glycerol, NADP), EC 1.1.1.-, 1.1.1.21
   D-glyceraldehyde + H+ + NADPH -> glycerol + NADP(+)  (cytoplasm)
   Genes: YPR1 or GRE3
   Evidence: PMID 12210903

2. glycerol dehydrogenase (NADP-dependent), EC 1.1.1.156
   glycerol + NADP(+) -> glycerone + H+ + NADPH  (cytoplasm)
   Genes: GCY1
   Evidence: PMID 11113971

3. dihydroxyacetone kinase, EC 2.7.1.28, 2.7.1.29
   ATP + glycerone -> ADP + dihydroxyacetone phosphate + H+  (cytoplasm)
   Genes: DAK2 or DAK1

4. glycerol kinase, EC 2.7.1.30
   ATP + glycerol -> ADP + glycerol 3-phosphate + H+  (cytoplasm)
   Genes: GUT1

5. glycerol-3-phosphatase, EC 3.1.3.21
   glycerol 3-phosphate + H2O -> glycerol + phosphate  (cytoplasm)
   Genes: GPP2 or GPP1

6. glycerol-3-phosphate acyltransferase (16:0), ER membrane, EC 2.3.1.15, 2.3.1.42
   2 H+ + palmitoyl-CoA + glycerol 3-phosphate -> coenzyme A + 1-acyl-sn-glycerol 3-phosphate (16:0)  (endoplasmic reticulum membrane)
   Genes: SCT1 or GPT2
   Evidence: PMID 22345606
   Note: model.S(1281,1000) curated (PR #222)

7. 1-acyl-sn-glycerol-3-phosphate acyltransferase (1-16:0, 2-16:1), ER membrane, EC 2.3.1.23, 2.3.1.51
   palmitoleoyl-CoA(4-) + 1-acyl-sn-glycerol 3-phosphate (16:0) -> coenzyme A + phosphatidate (1-16:0, 2-16:1)  (endoplasmic reticulum membrane)
   Genes: ALE1
   Evidence: PMID 22345606

8. PA phosphatase (1-16:0, 2-16:1), ER membrane, EC 3.1.3.4
   H2O + phosphatidate (1-16:0, 2-16:1) -> 2 H+ + phosphate + diglyceride (1-16:0, 2-16:1)  (endoplasmic reticulum membrane)
   Genes: PAH1
   Evidence: PMID 22345606
   Note: model.S(1281,1036) curated (PR #222)

9. PE (1-16:0, 2-16:1) diacylglycerol (1-16:0, 2-16:1) acyltransferase, ER membrane, EC 2.3.1.158
   diglyceride (1-16:0, 2-16:1) + phosphatidylethanolamine (1-16:0, 2-16:1) <-> triglyceride (1-16:0, 2-16:1, 3-16:1) + 1-acylglycerophosphoethanolamine (16:0)  (endoplasmic reticulum membrane)
   Genes: LRO1
   Evidence: PMID 22345606

10. PE (1-16:1, 2-16:1) diacylglycerol (1-16:0, 2-16:1) acyltransferase, ER membrane, EC 2.3.1.158
   diglyceride (1-16:0, 2-16:1) + phosphatidylethanolamine (1-16:1, 2-16:1) <-> triglyceride (1-16:0, 2-16:1, 3-16:1) + 1-acylglycerophosphoethanolamine (16:1)  (endoplasmic reticulum membrane)
   Genes: LRO1
   Evidence: PMID 22345606

11. PE (1-18:0, 2-16:1) diacylglycerol (1-16:0, 2-16:1) acyltransferase, ER membrane, EC 2.3.1.158
   diglyceride (1-16:0, 2-16:1) + phosphatidylethanolamine (1-18:0, 2-16:1) <-> triglyceride (1-16:0, 2-16:1, 3-16:1) + 1-acylglycerophosphoethanolamine (18:0)  (endoplasmic reticulum membrane)
   Genes: LRO1
   Evidence: PMID 22345606

12. PE (1-18:1, 2-16:1) diacylglycerol (1-16:0, 2-16:1) acyltransferase, ER membrane, EC 2.3.1.158
   diglyceride (1-16:0, 2-16:1) + phosphatidylethanolamine (1-18:1, 2-16:1) <-> triglyceride (1-16:0, 2-16:1, 3-16:1) + 1-acylglycerophosphoethanolamine (18:1)  (endoplasmic reticulum membrane)
   Genes: LRO1
   Evidence: PMID 22345606

13. PC (1-16:0, 2-16:1) diacylglycerol (1-16:0, 2-16:1) acyltransferase, ER membrane, EC 2.3.1.158
   diglyceride (1-16:0, 2-16:1) + phosphatidylcholine (1-16:0, 2-16:1) <-> triglyceride (1-16:0, 2-16:1, 3-16:1) + 1-acylglycerophosphocholine (16:0)  (endoplasmic reticulum membrane)
   Genes: LRO1
   Evidence: PMID 22345606

14. PC (1-16:1, 2-16:1) diacylglycerol (1-16:0, 2-16:1) acyltransferase, ER membrane, EC 2.3.1.158
   diglyceride (1-16:0, 2-16:1) + phosphatidylcholine (1-16:1, 2-16:1) <-> triglyceride (1-16:0, 2-16:1, 3-16:1) + 1-acylglycerophosphocholine (16:1)  (endoplasmic reticulum membrane)
   Genes: LRO1
   Evidence: PMID 22345606

15. PC (1-18:0, 2-16:1) diacylglycerol (1-16:0, 2-16:1) acyltransferase, ER membrane, EC 2.3.1.158
   diglyceride (1-16:0, 2-16:1) + phosphatidylcholine (1-18:0, 2-16:1) <-> triglyceride (1-16:0, 2-16:1, 3-16:1) + 1-acylglycerophosphocholine (18:0)  (endoplasmic reticulum membrane)
   Genes: LRO1
   Evidence: PMID 22345606

16. PC (1-18:1, 2-16:1) diacylglycerol (1-16:0, 2-16:1) acyltransferase, ER membrane, EC 2.3.1.158
   diglyceride (1-16:0, 2-16:1) + phosphatidylcholine (1-18:1, 2-16:1) <-> triglyceride (1-16:0, 2-16:1, 3-16:1) + 1-acylglycerophosphocholine (18:1)  (endoplasmic reticulum membrane)
   Genes: LRO1
   Evidence: PMID 22345606

17. PC (1-18:1, 2-18:1) diacylglycerol (1-16:0, 2-16:1) acyltransferase, ER membrane, EC 2.3.1.158
   diglyceride (1-16:0, 2-16:1) + phosphatidylcholine (1-18:1, 2-18:1) <-> triglyceride (1-16:0, 2-16:1, 3-18:1) + 1-acylglycerophosphocholine (18:1)  (endoplasmic reticulum membrane)
   Genes: LRO1
   Evidence: PMID 22345606

18. PE (1-16:0, 2-18:1) diacylglycerol (1-16:0, 2-16:1) acyltransferase, ER membrane, EC 2.3.1.158
   diglyceride (1-16:0, 2-16:1) + phosphatidylethanolamine (1-16:0, 2-18:1) <-> triglyceride (1-16:0, 2-16:1, 3-18:1) + 1-acylglycerophosphoethanolamine (16:0)  (endoplasmic reticulum membrane)
   Genes: LRO1
   Evidence: PMID 22345606

19. PE (1-16:1, 2-18:1) diacylglycerol (1-16:0, 2-16:1) acyltransferase, ER membrane, EC 2.3.1.158
   diglyceride (1-16:0, 2-16:1) + phosphatidylethanolamine (1-16:1, 2-18:1) <-> triglyceride (1-16:0, 2-16:1, 3-18:1) + 1-acylglycerophosphoethanolamine (16:1)  (endoplasmic reticulum membrane)
   Genes: LRO1
   Evidence: PMID 22345606

20. PE (1-18:0, 2-18:1) diacylglycerol (1-16:0, 2-16:1) acyltransferase, ER membrane, EC 2.3.1.158
   diglyceride (1-16:0, 2-16:1) + phosphatidylethanolamine (1-18:0, 2-18:1) <-> triglyceride (1-16:0, 2-16:1, 3-18:1) + 1-acylglycerophosphoethanolamine (18:0)  (endoplasmic reticulum membrane)
   Genes: LRO1
   Evidence: PMID 22345606

21. PE (1-18:1, 2-18:1) diacylglycerol (1-16:0, 2-16:1) acyltransferase, ER membrane, EC 2.3.1.158
   diglyceride (1-16:0, 2-16:1) + phosphatidylethanolamine (1-18:1, 2-18:1) <-> triglyceride (1-16:0, 2-16:1, 3-18:1) + 1-acylglycerophosphoethanolamine (18:1)  (endoplasmic reticulum membrane)
   Genes: LRO1
   Evidence: PMID 22345606

22. PC (1-16:0, 2-18:1) diacylglycerol (1-16:0, 2-16:1) acyltransferase, ER membrane, EC 2.3.1.158
   diglyceride (1-16:0, 2-16:1) + phosphatidylcholine (1-16:0, 2-18:1) <-> triglyceride (1-16:0, 2-16:1, 3-18:1) + 1-acylglycerophosphocholine (16:0)  (endoplasmic reticulum membrane)
   Genes: LRO1
   Evidence: PMID 22345606

23. PC (1-16:1, 2-18:1) diacylglycerol (1-16:0, 2-16:1) acyltransferase, ER membrane, EC 2.3.1.158
   diglyceride (1-16:0, 2-16:1) + phosphatidylcholine (1-16:1, 2-18:1) <-> triglyceride (1-16:0, 2-16:1, 3-18:1) + 1-acylglycerophosphocholine (16:1)  (endoplasmic reticulum membrane)
   Genes: LRO1
   Evidence: PMID 22345606

24. PC (1-18:0, 2-18:1) diacylglycerol (1-16:0, 2-16:1) acyltransferase, ER membrane, EC 2.3.1.158
   diglyceride (1-16:0, 2-16:1) + phosphatidylcholine (1-18:0, 2-18:1) <-> triglyceride (1-16:0, 2-16:1, 3-18:1) + 1-acylglycerophosphocholine (18:0)  (endoplasmic reticulum membrane)
   Genes: LRO1
   Evidence: PMID 22345606

25. PC (1-18:0, 2-16:1) diacylglycerol (1-16:1, 2-16:1) acyltransferase, ER membrane, EC 2.3.1.158
   diglyceride (1-16:1, 2-16:1) + phosphatidylcholine (1-18:0, 2-16:1) <-> triglyceride (1-16:1, 2-16:1, 3-16:1) + 1-acylglycerophosphocholine (18:0)  (endoplasmic reticulum membrane)
   Genes: LRO1
   Evidence: PMID 22345606

26. PE (1-16:0, 2-16:1) diacylglycerol (1-16:1, 2-16:1) acyltransferase, ER membrane, EC 2.3.1.158
   diglyceride (1-16:1, 2-16:1) + phosphatidylethanolamine (1-16:0, 2-16:1) <-> triglyceride (1-16:1, 2-16:1, 3-16:1) + 1-acylglycerophosphoethanolamine (16:0)  (endoplasmic reticulum membrane)
   Genes: LRO1
   Evidence: PMID 22345606

27. PE (1-16:1, 2-16:1) diacylglycerol (1-16:1, 2-16:1) acyltransferase, ER membrane, EC 2.3.1.158
   diglyceride (1-16:1, 2-16:1) + phosphatidylethanolamine (1-16:1, 2-16:1) <-> triglyceride (1-16:1, 2-16:1, 3-16:1) + 1-acylglycerophosphoethanolamine (16:1)  (endoplasmic reticulum membrane)
   Genes: LRO1
   Evidence: PMID 22345606

28. PE (1-18:0, 2-16:1) diacylglycerol (1-16:1, 2-16:1) acyltransferase, ER membrane, EC 2.3.1.158
   diglyceride (1-16:1, 2-16:1) + phosphatidylethanolamine (1-18:0, 2-16:1) <-> triglyceride (1-16:1, 2-16:1, 3-16:1) + 1-acylglycerophosphoethanolamine (18:0)  (endoplasmic reticulum membrane)
   Genes: LRO1
   Evidence: PMID 22345606

29. PE (1-18:1, 2-16:1) diacylglycerol (1-16:1, 2-16:1) acyltransferase, ER membrane, EC 2.3.1.158
   diglyceride (1-16:1, 2-16:1) + phosphatidylethanolamine (1-18:1, 2-16:1) <-> triglyceride (1-16:1, 2-16:1, 3-16:1) + 1-acylglycerophosphoethanolamine (18:1)  (endoplasmic reticulum membrane)
   Genes: LRO1
   Evidence: PMID 22345606

30. PC (1-16:0, 2-16:1) diacylglycerol (1-16:1, 2-16:1) acyltransferase, ER membrane, EC 2.3.1.158
   diglyceride (1-16:1, 2-16:1) + phosphatidylcholine (1-16:0, 2-16:1) <-> triglyceride (1-16:1, 2-16:1, 3-16:1) + 1-acylglycerophosphocholine (16:0)  (endoplasmic reticulum membrane)
   Genes: LRO1
   Evidence: PMID 22345606

31. PC (1-16:1, 2-16:1) diacylglycerol (1-16:1, 2-16:1) acyltransferase, ER membrane, EC 2.3.1.158
   diglyceride (1-16:1, 2-16:1) + phosphatidylcholine (1-16:1, 2-16:1) <-> triglyceride (1-16:1, 2-16:1, 3-16:1) + 1-acylglycerophosphocholine (16:1)  (endoplasmic reticulum membrane)
   Genes: LRO1
   Evidence: PMID 22345606

32. PC (1-18:1, 2-16:1) diacylglycerol (1-16:1, 2-16:1) acyltransferase, ER membrane, EC 2.3.1.158
   diglyceride (1-16:1, 2-16:1) + phosphatidylcholine (1-18:1, 2-16:1) <-> triglyceride (1-16:1, 2-16:1, 3-16:1) + 1-acylglycerophosphocholine (18:1)  (endoplasmic reticulum membrane)
   Genes: LRO1
   Evidence: PMID 22345606

33. PC (1-18:1, 2-18:1) diacylglycerol (1-16:1, 2-16:1) acyltransferase, ER membrane, EC 2.3.1.158
   diglyceride (1-16:1, 2-16:1) + phosphatidylcholine (1-18:1, 2-18:1) <-> triglyceride (1-16:1, 2-16:1, 3-18:1) + 1-acylglycerophosphocholine (18:1)  (endoplasmic reticulum membrane)
   Genes: LRO1
   Evidence: PMID 22345606

34. PE (1-16:0, 2-18:1) diacylglycerol (1-16:1, 2-16:1) acyltransferase, ER membrane, EC 2.3.1.158
   diglyceride (1-16:1, 2-16:1) + phosphatidylethanolamine (1-16:0, 2-18:1) <-> triglyceride (1-16:1, 2-16:1, 3-18:1) + 1-acylglycerophosphoethanolamine (16:0)  (endoplasmic reticulum membrane)
   Genes: LRO1
   Evidence: PMID 22345606

35. PE (1-16:1, 2-18:1) diacylglycerol (1-16:1, 2-16:1) acyltransferase, ER membrane, EC 2.3.1.158
   diglyceride (1-16:1, 2-16:1) + phosphatidylethanolamine (1-16:1, 2-18:1) <-> triglyceride (1-16:1, 2-16:1, 3-18:1) + 1-acylglycerophosphoethanolamine (16:1)  (endoplasmic reticulum membrane)
   Genes: LRO1
   Evidence: PMID 22345606

36. PE (1-18:0, 2-18:1) diacylglycerol (1-16:1, 2-16:1) acyltransferase, ER membrane, EC 2.3.1.158
   diglyceride (1-16:1, 2-16:1) + phosphatidylethanolamine (1-18:0, 2-18:1) <-> triglyceride (1-16:1, 2-16:1, 3-18:1) + 1-acylglycerophosphoethanolamine (18:0)  (endoplasmic reticulum membrane)
   Genes: LRO1
   Evidence: PMID 22345606

37. PE (1-18:1, 2-18:1) diacylglycerol (1-16:1, 2-16:1) acyltransferase, ER membrane, EC 2.3.1.158
   diglyceride (1-16:1, 2-16:1) + phosphatidylethanolamine (1-18:1, 2-18:1) <-> triglyceride (1-16:1, 2-16:1, 3-18:1) + 1-acylglycerophosphoethanolamine (18:1)  (endoplasmic reticulum membrane)
   Genes: LRO1
   Evidence: PMID 22345606

38. PC (1-16:0, 2-18:1) diacylglycerol (1-16:1, 2-16:1) acyltransferase, ER membrane, EC 2.3.1.158
   diglyceride (1-16:1, 2-16:1) + phosphatidylcholine (1-16:0, 2-18:1) <-> triglyceride (1-16:1, 2-16:1, 3-18:1) + 1-acylglycerophosphocholine (16:0)  (endoplasmic reticulum membrane)
   Genes: LRO1
   Evidence: PMID 22345606

39. PC (1-16:1, 2-18:1) diacylglycerol (1-16:1, 2-16:1) acyltransferase, ER membrane, EC 2.3.1.158
   diglyceride (1-16:1, 2-16:1) + phosphatidylcholine (1-16:1, 2-18:1) <-> triglyceride (1-16:1, 2-16:1, 3-18:1) + 1-acylglycerophosphocholine (16:1)  (endoplasmic reticulum membrane)
   Genes: LRO1
   Evidence: PMID 22345606

40. PC (1-18:0, 2-18:1) diacylglycerol (1-16:1, 2-16:1) acyltransferase, ER membrane, EC 2.3.1.158
   diglyceride (1-16:1, 2-16:1) + phosphatidylcholine (1-18:0, 2-18:1) <-> triglyceride (1-16:1, 2-16:1, 3-18:1) + 1-acylglycerophosphocholine (18:0)  (endoplasmic reticulum membrane)
   Genes: LRO1
   Evidence: PMID 22345606

41. PC (1-18:0, 2-16:1) diacylglycerol (1-18:0, 2-16:1) acyltransferase, ER membrane, EC 2.3.1.158
   diglyceride (1-18:0, 2-16:1) + phosphatidylcholine (1-18:0, 2-16:1) <-> triglyceride (1-18:0, 2-16:1, 3-16:1) + 1-acylglycerophosphocholine (18:0)  (endoplasmic reticulum membrane)
   Genes: LRO1
   Evidence: PMID 22345606

42. PE (1-16:0, 2-16:1) diacylglycerol (1-18:0, 2-16:1) acyltransferase, ER membrane, EC 2.3.1.158
   diglyceride (1-18:0, 2-16:1) + phosphatidylethanolamine (1-16:0, 2-16:1) <-> triglyceride (1-18:0, 2-16:1, 3-16:1) + 1-acylglycerophosphoethanolamine (16:0)  (endoplasmic reticulum membrane)
   Genes: LRO1
   Evidence: PMID 22345606

43. PE (1-16:1, 2-16:1) diacylglycerol (1-18:0, 2-16:1) acyltransferase, ER membrane, EC 2.3.1.158
   diglyceride (1-18:0, 2-16:1) + phosphatidylethanolamine (1-16:1, 2-16:1) <-> triglyceride (1-18:0, 2-16:1, 3-16:1) + 1-acylglycerophosphoethanolamine (16:1)  (endoplasmic reticulum membrane)
   Genes: LRO1
   Evidence: PMID 22345606

44. PE (1-18:0, 2-16:1) diacylglycerol (1-18:0, 2-16:1) acyltransferase, ER membrane, EC 2.3.1.158
   diglyceride (1-18:0, 2-16:1) + phosphatidylethanolamine (1-18:0, 2-16:1) <-> triglyceride (1-18:0, 2-16:1, 3-16:1) + 1-acylglycerophosphoethanolamine (18:0)  (endoplasmic reticulum membrane)
   Genes: LRO1
   Evidence: PMID 22345606

45. PE (1-18:1, 2-16:1) diacylglycerol (1-18:0, 2-16:1) acyltransferase, ER membrane, EC 2.3.1.158
   diglyceride (1-18:0, 2-16:1) + phosphatidylethanolamine (1-18:1, 2-16:1) <-> triglyceride (1-18:0, 2-16:1, 3-16:1) + 1-acylglycerophosphoethanolamine (18:1)  (endoplasmic reticulum membrane)
   Genes: LRO1
   Evidence: PMID 22345606

46. PC (1-16:0, 2-16:1) diacylglycerol (1-18:0, 2-16:1) acyltransferase, ER membrane, EC 2.3.1.158
   diglyceride (1-18:0, 2-16:1) + phosphatidylcholine (1-16:0, 2-16:1) <-> triglyceride (1-18:0, 2-16:1, 3-16:1) + 1-acylglycerophosphocholine (16:0)  (endoplasmic reticulum membrane)
   Genes: LRO1
   Evidence: PMID 22345606

47. PC (1-16:1, 2-16:1) diacylglycerol (1-18:0, 2-16:1) acyltransferase, ER membrane, EC 2.3.1.158
   diglyceride (1-18:0, 2-16:1) + phosphatidylcholine (1-16:1, 2-16:1) <-> triglyceride (1-18:0, 2-16:1, 3-16:1) + 1-acylglycerophosphocholine (16:1)  (endoplasmic reticulum membrane)
   Genes: LRO1
   Evidence: PMID 22345606

48. PC (1-18:1, 2-16:1) diacylglycerol (1-18:0, 2-16:1) acyltransferase, ER membrane, EC 2.3.1.158
   diglyceride (1-18:0, 2-16:1) + phosphatidylcholine (1-18:1, 2-16:1) <-> triglyceride (1-18:0, 2-16:1, 3-16:1) + 1-acylglycerophosphocholine (18:1)  (endoplasmic reticulum membrane)
   Genes: LRO1
   Evidence: PMID 22345606

49. PC (1-18:1, 2-18:1) diacylglycerol (1-18:0, 2-16:1) acyltransferase, ER membrane, EC 2.3.1.158
   diglyceride (1-18:0, 2-16:1) + phosphatidylcholine (1-18:1, 2-18:1) <-> triglyceride (1-18:0, 2-16:1, 3-18:1) + 1-acylglycerophosphocholine (18:1)  (endoplasmic reticulum membrane)
   Genes: LRO1
   Evidence: PMID 22345606

50. PE (1-16:0, 2-18:1) diacylglycerol (1-18:0, 2-16:1) acyltransferase, ER membrane, EC 2.3.1.158
   diglyceride (1-18:0, 2-16:1) + phosphatidylethanolamine (1-16:0, 2-18:1) <-> triglyceride (1-18:0, 2-16:1, 3-18:1) + 1-acylglycerophosphoethanolamine (16:0)  (endoplasmic reticulum membrane)
   Genes: LRO1
   Evidence: PMID 22345606

51. PE (1-16:1, 2-18:1) diacylglycerol (1-18:0, 2-16:1) acyltransferase, ER membrane, EC 2.3.1.158
   diglyceride (1-18:0, 2-16:1) + phosphatidylethanolamine (1-16:1, 2-18:1) <-> triglyceride (1-18:0, 2-16:1, 3-18:1) + 1-acylglycerophosphoethanolamine (16:1)  (endoplasmic reticulum membrane)
   Genes: LRO1
   Evidence: PMID 22345606

52. PE (1-18:0, 2-18:1) diacylglycerol (1-18:0, 2-16:1) acyltransferase, ER membrane, EC 2.3.1.158
   diglyceride (1-18:0, 2-16:1) + phosphatidylethanolamine (1-18:0, 2-18:1) <-> triglyceride (1-18:0, 2-16:1, 3-18:1) + 1-acylglycerophosphoethanolamine (18:0)  (endoplasmic reticulum membrane)
   Genes: LRO1
   Evidence: PMID 22345606

53. PE (1-18:1, 2-18:1) diacylglycerol (1-18:0, 2-16:1) acyltransferase, ER membrane, EC 2.3.1.158
   diglyceride (1-18:0, 2-16:1) + phosphatidylethanolamine (1-18:1, 2-18:1) <-> triglyceride (1-18:0, 2-16:1, 3-18:1) + 1-acylglycerophosphoethanolamine (18:1)  (endoplasmic reticulum membrane)
   Genes: LRO1
   Evidence: PMID 22345606

54. PC (1-16:0, 2-18:1) diacylglycerol (1-18:0, 2-16:1) acyltransferase, ER membrane, EC 2.3.1.158
   diglyceride (1-18:0, 2-16:1) + phosphatidylcholine (1-16:0, 2-18:1) <-> triglyceride (1-18:0, 2-16:1, 3-18:1) + 1-acylglycerophosphocholine (16:0)  (endoplasmic reticulum membrane)
   Genes: LRO1
   Evidence: PMID 22345606

55. PC (1-16:1, 2-18:1) diacylglycerol (1-18:0, 2-16:1) acyltransferase, ER membrane, EC 2.3.1.158
   diglyceride (1-18:0, 2-16:1) + phosphatidylcholine (1-16:1, 2-18:1) <-> triglyceride (1-18:0, 2-16:1, 3-18:1) + 1-acylglycerophosphocholine (16:1)  (endoplasmic reticulum membrane)
   Genes: LRO1
   Evidence: PMID 22345606

56. PC (1-18:0, 2-18:1) diacylglycerol (1-18:0, 2-16:1) acyltransferase, ER membrane, EC 2.3.1.158
   diglyceride (1-18:0, 2-16:1) + phosphatidylcholine (1-18:0, 2-18:1) <-> triglyceride (1-18:0, 2-16:1, 3-18:1) + 1-acylglycerophosphocholine (18:0)  (endoplasmic reticulum membrane)
   Genes: LRO1
   Evidence: PMID 22345606

57. PC (1-18:0, 2-16:1) diacylglycerol (1-18:1, 2-16:1) acyltransferase, ER membrane, EC 2.3.1.158
   diglyceride (1-18:1, 2-16:1) + phosphatidylcholine (1-18:0, 2-16:1) <-> triglyceride (1-18:1, 2-16:1, 3-16:1) + 1-acylglycerophosphocholine (18:0)  (endoplasmic reticulum membrane)
   Genes: LRO1
   Evidence: PMID 22345606

58. PE (1-16:0, 2-16:1) diacylglycerol (1-18:1, 2-16:1) acyltransferase, ER membrane, EC 2.3.1.158
   diglyceride (1-18:1, 2-16:1) + phosphatidylethanolamine (1-16:0, 2-16:1) <-> triglyceride (1-18:1, 2-16:1, 3-16:1) + 1-acylglycerophosphoethanolamine (16:0)  (endoplasmic reticulum membrane)
   Genes: LRO1
   Evidence: PMID 22345606

59. PE (1-16:1, 2-16:1) diacylglycerol (1-18:1, 2-16:1) acyltransferase, ER membrane, EC 2.3.1.158
   diglyceride (1-18:1, 2-16:1) + phosphatidylethanolamine (1-16:1, 2-16:1) <-> triglyceride (1-18:1, 2-16:1, 3-16:1) + 1-acylglycerophosphoethanolamine (16:1)  (endoplasmic reticulum membrane)
   Genes: LRO1
   Evidence: PMID 22345606

60. PE (1-18:0, 2-16:1) diacylglycerol (1-18:1, 2-16:1) acyltransferase, ER membrane, EC 2.3.1.158
   diglyceride (1-18:1, 2-16:1) + phosphatidylethanolamine (1-18:0, 2-16:1) <-> triglyceride (1-18:1, 2-16:1, 3-16:1) + 1-acylglycerophosphoethanolamine (18:0)  (endoplasmic reticulum membrane)
   Genes: LRO1
   Evidence: PMID 22345606

61. PE (1-18:1, 2-16:1) diacylglycerol (1-18:1, 2-16:1) acyltransferase, ER membrane, EC 2.3.1.158
   diglyceride (1-18:1, 2-16:1) + phosphatidylethanolamine (1-18:1, 2-16:1) <-> triglyceride (1-18:1, 2-16:1, 3-16:1) + 1-acylglycerophosphoethanolamine (18:1)  (endoplasmic reticulum membrane)
   Genes: LRO1
   Evidence: PMID 22345606

62. PC (1-16:0, 2-16:1) diacylglycerol (1-18:1, 2-16:1) acyltransferase, ER membrane, EC 2.3.1.158
   diglyceride (1-18:1, 2-16:1) + phosphatidylcholine (1-16:0, 2-16:1) <-> triglyceride (1-18:1, 2-16:1, 3-16:1) + 1-acylglycerophosphocholine (16:0)  (endoplasmic reticulum membrane)
   Genes: LRO1
   Evidence: PMID 22345606

63. PC (1-16:1, 2-16:1) diacylglycerol (1-18:1, 2-16:1) acyltransferase, ER membrane, EC 2.3.1.158
   diglyceride (1-18:1, 2-16:1) + phosphatidylcholine (1-16:1, 2-16:1) <-> triglyceride (1-18:1, 2-16:1, 3-16:1) + 1-acylglycerophosphocholine (16:1)  (endoplasmic reticulum membrane)
   Genes: LRO1
   Evidence: PMID 22345606

64. PC (1-18:1, 2-16:1) diacylglycerol (1-18:1, 2-16:1) acyltransferase, ER membrane, EC 2.3.1.158
   diglyceride (1-18:1, 2-16:1) + phosphatidylcholine (1-18:1, 2-16:1) <-> triglyceride (1-18:1, 2-16:1, 3-16:1) + 1-acylglycerophosphocholine (18:1)  (endoplasmic reticulum membrane)
   Genes: LRO1
   Evidence: PMID 22345606

65. PC (1-18:1, 2-18:1) diacylglycerol (1-18:1, 2-16:1) acyltransferase, ER membrane, EC 2.3.1.158
   diglyceride (1-18:1, 2-16:1) + phosphatidylcholine (1-18:1, 2-18:1) <-> triglyceride (1-18:1, 2-16:1, 3-18:1) + 1-acylglycerophosphocholine (18:1)  (endoplasmic reticulum membrane)
   Genes: LRO1
   Evidence: PMID 22345606

66. PE (1-16:0, 2-18:1) diacylglycerol (1-18:1, 2-16:1) acyltransferase, ER membrane, EC 2.3.1.158
   diglyceride (1-18:1, 2-16:1) + phosphatidylethanolamine (1-16:0, 2-18:1) <-> triglyceride (1-18:1, 2-16:1, 3-18:1) + 1-acylglycerophosphoethanolamine (16:0)  (endoplasmic reticulum membrane)
   Genes: LRO1
   Evidence: PMID 22345606

67. PE (1-16:1, 2-18:1) diacylglycerol (1-18:1, 2-16:1) acyltransferase, ER membrane, EC 2.3.1.158
   diglyceride (1-18:1, 2-16:1) + phosphatidylethanolamine (1-16:1, 2-18:1) <-> triglyceride (1-18:1, 2-16:1, 3-18:1) + 1-acylglycerophosphoethanolamine (16:1)  (endoplasmic reticulum membrane)
   Genes: LRO1
   Evidence: PMID 22345606

68. PE (1-18:0, 2-18:1) diacylglycerol (1-18:1, 2-16:1) acyltransferase, ER membrane, EC 2.3.1.158
   diglyceride (1-18:1, 2-16:1) + phosphatidylethanolamine (1-18:0, 2-18:1) <-> triglyceride (1-18:1, 2-16:1, 3-18:1) + 1-acylglycerophosphoethanolamine (18:0)  (endoplasmic reticulum membrane)
   Genes: LRO1
   Evidence: PMID 22345606

69. PE (1-18:1, 2-18:1) diacylglycerol (1-18:1, 2-16:1) acyltransferase, ER membrane, EC 2.3.1.158
   diglyceride (1-18:1, 2-16:1) + phosphatidylethanolamine (1-18:1, 2-18:1) <-> triglyceride (1-18:1, 2-16:1, 3-18:1) + 1-acylglycerophosphoethanolamine (18:1)  (endoplasmic reticulum membrane)
   Genes: LRO1
   Evidence: PMID 22345606

70. PC (1-16:0, 2-18:1) diacylglycerol (1-18:1, 2-16:1) acyltransferase, ER membrane, EC 2.3.1.158
   diglyceride (1-18:1, 2-16:1) + phosphatidylcholine (1-16:0, 2-18:1) <-> triglyceride (1-18:1, 2-16:1, 3-18:1) + 1-acylglycerophosphocholine (16:0)  (endoplasmic reticulum membrane)
   Genes: LRO1
   Evidence: PMID 22345606

71. PC (1-16:1, 2-18:1) diacylglycerol (1-18:1, 2-16:1) acyltransferase, ER membrane, EC 2.3.1.158
   diglyceride (1-18:1, 2-16:1) + phosphatidylcholine (1-16:1, 2-18:1) <-> triglyceride (1-18:1, 2-16:1, 3-18:1) + 1-acylglycerophosphocholine (16:1)  (endoplasmic reticulum membrane)
   Genes: LRO1
   Evidence: PMID 22345606

72. PC (1-18:0, 2-18:1) diacylglycerol (1-18:1, 2-16:1) acyltransferase, ER membrane, EC 2.3.1.158
   diglyceride (1-18:1, 2-16:1) + phosphatidylcholine (1-18:0, 2-18:1) <-> triglyceride (1-18:1, 2-16:1, 3-18:1) + 1-acylglycerophosphocholine (18:0)  (endoplasmic reticulum membrane)
   Genes: LRO1
   Evidence: PMID 22345606

73. PC (1-18:0, 2-16:1) diacylglycerol (1-16:0, 2-18:1) acyltransferase, ER membrane, EC 2.3.1.158
   diglyceride (1-16:0, 2-18:1) + phosphatidylcholine (1-18:0, 2-16:1) <-> triglyceride (1-16:0, 2-18:1, 3-16:1) + 1-acylglycerophosphocholine (18:0)  (endoplasmic reticulum membrane)
   Genes: LRO1
   Evidence: PMID 22345606

74. PE (1-16:0, 2-16:1) diacylglycerol (1-16:0, 2-18:1) acyltransferase, ER membrane, EC 2.3.1.158
   diglyceride (1-16:0, 2-18:1) + phosphatidylethanolamine (1-16:0, 2-16:1) <-> triglyceride (1-16:0, 2-18:1, 3-16:1) + 1-acylglycerophosphoethanolamine (16:0)  (endoplasmic reticulum membrane)
   Genes: LRO1
   Evidence: PMID 22345606

75. PE (1-16:1, 2-16:1) diacylglycerol (1-16:0, 2-18:1) acyltransferase, ER membrane, EC 2.3.1.158
   diglyceride (1-16:0, 2-18:1) + phosphatidylethanolamine (1-16:1, 2-16:1) <-> triglyceride (1-16:0, 2-18:1, 3-16:1) + 1-acylglycerophosphoethanolamine (16:1)  (endoplasmic reticulum membrane)
   Genes: LRO1
   Evidence: PMID 22345606

76. PE (1-18:0, 2-16:1) diacylglycerol (1-16:0, 2-18:1) acyltransferase, ER membrane, EC 2.3.1.158
   diglyceride (1-16:0, 2-18:1) + phosphatidylethanolamine (1-18:0, 2-16:1) <-> triglyceride (1-16:0, 2-18:1, 3-16:1) + 1-acylglycerophosphoethanolamine (18:0)  (endoplasmic reticulum membrane)
   Genes: LRO1
   Evidence: PMID 22345606

77. PE (1-18:1, 2-16:1) diacylglycerol (1-16:0, 2-18:1) acyltransferase, ER membrane, EC 2.3.1.158
   diglyceride (1-16:0, 2-18:1) + phosphatidylethanolamine (1-18:1, 2-16:1) <-> triglyceride (1-16:0, 2-18:1, 3-16:1) + 1-acylglycerophosphoethanolamine (18:1)  (endoplasmic reticulum membrane)
   Genes: LRO1
   Evidence: PMID 22345606

78. PC (1-16:0, 2-16:1) diacylglycerol (1-16:0, 2-18:1) acyltransferase, ER membrane, EC 2.3.1.158
   diglyceride (1-16:0, 2-18:1) + phosphatidylcholine (1-16:0, 2-16:1) <-> triglyceride (1-16:0, 2-18:1, 3-16:1) + 1-acylglycerophosphocholine (16:0)  (endoplasmic reticulum membrane)
   Genes: LRO1
   Evidence: PMID 22345606

79. PC (1-16:1, 2-16:1) diacylglycerol (1-16:0, 2-18:1) acyltransferase, ER membrane, EC 2.3.1.158
   diglyceride (1-16:0, 2-18:1) + phosphatidylcholine (1-16:1, 2-16:1) <-> triglyceride (1-16:0, 2-18:1, 3-16:1) + 1-acylglycerophosphocholine (16:1)  (endoplasmic reticulum membrane)
   Genes: LRO1
   Evidence: PMID 22345606

80. PC (1-18:1, 2-16:1) diacylglycerol (1-16:0, 2-18:1) acyltransferase, ER membrane, EC 2.3.1.158
   diglyceride (1-16:0, 2-18:1) + phosphatidylcholine (1-18:1, 2-16:1) <-> triglyceride (1-16:0, 2-18:1, 3-16:1) + 1-acylglycerophosphocholine (18:1)  (endoplasmic reticulum membrane)
   Genes: LRO1
   Evidence: PMID 22345606

81. PC (1-18:1, 2-18:1) diacylglycerol (1-16:0, 2-18:1) acyltransferase, ER membrane, EC 2.3.1.158
   diglyceride (1-16:0, 2-18:1) + phosphatidylcholine (1-18:1, 2-18:1) <-> triglyceride (1-16:0, 2-18:1, 3-18:1) + 1-acylglycerophosphocholine (18:1)  (endoplasmic reticulum membrane)
   Genes: LRO1
   Evidence: PMID 22345606

82. PE (1-16:0, 2-18:1) diacylglycerol (1-16:0, 2-18:1) acyltransferase, ER membrane, EC 2.3.1.158
   diglyceride (1-16:0, 2-18:1) + phosphatidylethanolamine (1-16:0, 2-18:1) <-> triglyceride (1-16:0, 2-18:1, 3-18:1) + 1-acylglycerophosphoethanolamine (16:0)  (endoplasmic reticulum membrane)
   Genes: LRO1
   Evidence: PMID 22345606

83. PE (1-16:1, 2-18:1) diacylglycerol (1-16:0, 2-18:1) acyltransferase, ER membrane, EC 2.3.1.158
   diglyceride (1-16:0, 2-18:1) + phosphatidylethanolamine (1-16:1, 2-18:1) <-> triglyceride (1-16:0, 2-18:1, 3-18:1) + 1-acylglycerophosphoethanolamine (16:1)  (endoplasmic reticulum membrane)
   Genes: LRO1
   Evidence: PMID 22345606

84. PE (1-18:0, 2-18:1) diacylglycerol (1-16:0, 2-18:1) acyltransferase, ER membrane, EC 2.3.1.158
   diglyceride (1-16:0, 2-18:1) + phosphatidylethanolamine (1-18:0, 2-18:1) <-> triglyceride (1-16:0, 2-18:1, 3-18:1) + 1-acylglycerophosphoethanolamine (18:0)  (endoplasmic reticulum membrane)
   Genes: LRO1
   Evidence: PMID 22345606

85. PE (1-18:1, 2-18:1) diacylglycerol (1-16:0, 2-18:1) acyltransferase, ER membrane, EC 2.3.1.158
   diglyceride (1-16:0, 2-18:1) + phosphatidylethanolamine (1-18:1, 2-18:1) <-> triglyceride (1-16:0, 2-18:1, 3-18:1) + 1-acylglycerophosphoethanolamine (18:1)  (endoplasmic reticulum membrane)
   Genes: LRO1
   Evidence: PMID 22345606

86. PC (1-16:0, 2-18:1) diacylglycerol (1-16:0, 2-18:1) acyltransferase, ER membrane, EC 2.3.1.158
   diglyceride (1-16:0, 2-18:1) + phosphatidylcholine (1-16:0, 2-18:1) <-> triglyceride (1-16:0, 2-18:1, 3-18:1) + 1-acylglycerophosphocholine (16:0)  (endoplasmic reticulum membrane)
   Genes: LRO1
   Evidence: PMID 22345606

87. PC (1-16:1, 2-18:1) diacylglycerol (1-16:0, 2-18:1) acyltransferase, ER membrane, EC 2.3.1.158
   diglyceride (1-16:0, 2-18:1) + phosphatidylcholine (1-16:1, 2-18:1) <-> triglyceride (1-16:0, 2-18:1, 3-18:1) + 1-acylglycerophosphocholine (16:1)  (endoplasmic reticulum membrane)
   Genes: LRO1
   Evidence: PMID 22345606

88. PC (1-18:0, 2-18:1) diacylglycerol (1-16:0, 2-18:1) acyltransferase, ER membrane, EC 2.3.1.158
   diglyceride (1-16:0, 2-18:1) + phosphatidylcholine (1-18:0, 2-18:1) <-> triglyceride (1-16:0, 2-18:1, 3-18:1) + 1-acylglycerophosphocholine (18:0)  (endoplasmic reticulum membrane)
   Genes: LRO1
   Evidence: PMID 22345606

89. PC (1-18:0, 2-16:1) diacylglycerol (1-16:1, 2-18:1) acyltransferase, ER membrane, EC 2.3.1.158
   diglyceride (1-16:1, 2-18:1) + phosphatidylcholine (1-18:0, 2-16:1) <-> triglyceride (1-16:1, 2-18:1, 3-16:1) + 1-acylglycerophosphocholine (18:0)  (endoplasmic reticulum membrane)
   Genes: LRO1
   Evidence: PMID 22345606

90. PE (1-16:0, 2-16:1) diacylglycerol (1-16:1, 2-18:1) acyltransferase, ER membrane, EC 2.3.1.158
   diglyceride (1-16:1, 2-18:1) + phosphatidylethanolamine (1-16:0, 2-16:1) <-> triglyceride (1-16:1, 2-18:1, 3-16:1) + 1-acylglycerophosphoethanolamine (16:0)  (endoplasmic reticulum membrane)
   Genes: LRO1
   Evidence: PMID 22345606

91. PE (1-16:1, 2-16:1) diacylglycerol (1-16:1, 2-18:1) acyltransferase, ER membrane, EC 2.3.1.158
   diglyceride (1-16:1, 2-18:1) + phosphatidylethanolamine (1-16:1, 2-16:1) <-> triglyceride (1-16:1, 2-18:1, 3-16:1) + 1-acylglycerophosphoethanolamine (16:1)  (endoplasmic reticulum membrane)
   Genes: LRO1
   Evidence: PMID 22345606

92. PE (1-18:0, 2-16:1) diacylglycerol (1-16:1, 2-18:1) acyltransferase, ER membrane, EC 2.3.1.158
   diglyceride (1-16:1, 2-18:1) + phosphatidylethanolamine (1-18:0, 2-16:1) <-> triglyceride (1-16:1, 2-18:1, 3-16:1) + 1-acylglycerophosphoethanolamine (18:0)  (endoplasmic reticulum membrane)
   Genes: LRO1
   Evidence: PMID 22345606

93. PE (1-18:1, 2-16:1) diacylglycerol (1-16:1, 2-18:1) acyltransferase, ER membrane, EC 2.3.1.158
   diglyceride (1-16:1, 2-18:1) + phosphatidylethanolamine (1-18:1, 2-16:1) <-> triglyceride (1-16:1, 2-18:1, 3-16:1) + 1-acylglycerophosphoethanolamine (18:1)  (endoplasmic reticulum membrane)
   Genes: LRO1
   Evidence: PMID 22345606

94. PC (1-16:0, 2-16:1) diacylglycerol (1-16:1, 2-18:1) acyltransferase, ER membrane, EC 2.3.1.158
   diglyceride (1-16:1, 2-18:1) + phosphatidylcholine (1-16:0, 2-16:1) <-> triglyceride (1-16:1, 2-18:1, 3-16:1) + 1-acylglycerophosphocholine (16:0)  (endoplasmic reticulum membrane)
   Genes: LRO1
   Evidence: PMID 22345606

95. PC (1-16:1, 2-16:1) diacylglycerol (1-16:1, 2-18:1) acyltransferase, ER membrane, EC 2.3.1.158
   diglyceride (1-16:1, 2-18:1) + phosphatidylcholine (1-16:1, 2-16:1) <-> triglyceride (1-16:1, 2-18:1, 3-16:1) + 1-acylglycerophosphocholine (16:1)  (endoplasmic reticulum membrane)
   Genes: LRO1
   Evidence: PMID 22345606

96. PC (1-18:1, 2-16:1) diacylglycerol (1-16:1, 2-18:1) acyltransferase, ER membrane, EC 2.3.1.158
   diglyceride (1-16:1, 2-18:1) + phosphatidylcholine (1-18:1, 2-16:1) <-> triglyceride (1-16:1, 2-18:1, 3-16:1) + 1-acylglycerophosphocholine (18:1)  (endoplasmic reticulum membrane)
   Genes: LRO1
   Evidence: PMID 22345606

97. PC (1-18:1, 2-18:1) diacylglycerol (1-16:1, 2-18:1) acyltransferase, ER membrane, EC 2.3.1.158
   diglyceride (1-16:1, 2-18:1) + phosphatidylcholine (1-18:1, 2-18:1) <-> triglyceride (1-16:1, 2-18:1, 3-18:1) + 1-acylglycerophosphocholine (18:1)  (endoplasmic reticulum membrane)
   Genes: LRO1
   Evidence: PMID 22345606

98. PE (1-16:0, 2-18:1) diacylglycerol (1-16:1, 2-18:1) acyltransferase, ER membrane, EC 2.3.1.158
   diglyceride (1-16:1, 2-18:1) + phosphatidylethanolamine (1-16:0, 2-18:1) <-> triglyceride (1-16:1, 2-18:1, 3-18:1) + 1-acylglycerophosphoethanolamine (16:0)  (endoplasmic reticulum membrane)
   Genes: LRO1
   Evidence: PMID 22345606

99. PE (1-16:1, 2-18:1) diacylglycerol (1-16:1, 2-18:1) acyltransferase, ER membrane, EC 2.3.1.158
   diglyceride (1-16:1, 2-18:1) + phosphatidylethanolamine (1-16:1, 2-18:1) <-> triglyceride (1-16:1, 2-18:1, 3-18:1) + 1-acylglycerophosphoethanolamine (16:1)  (endoplasmic reticulum membrane)
   Genes: LRO1
   Evidence: PMID 22345606

100. PE (1-18:0, 2-18:1) diacylglycerol (1-16:1, 2-18:1) acyltransferase, ER membrane, EC 2.3.1.158
   diglyceride (1-16:1, 2-18:1) + phosphatidylethanolamine (1-18:0, 2-18:1) <-> triglyceride (1-16:1, 2-18:1, 3-18:1) + 1-acylglycerophosphoethanolamine (18:0)  (endoplasmic reticulum membrane)
   Genes: LRO1
   Evidence: PMID 22345606

101. PE (1-18:1, 2-18:1) diacylglycerol (1-16:1, 2-18:1) acyltransferase, ER membrane, EC 2.3.1.158
   diglyceride (1-16:1, 2-18:1) + phosphatidylethanolamine (1-18:1, 2-18:1) <-> triglyceride (1-16:1, 2-18:1, 3-18:1) + 1-acylglycerophosphoethanolamine (18:1)  (endoplasmic reticulum membrane)
   Genes: LRO1
   Evidence: PMID 22345606

102. PC (1-16:0, 2-18:1) diacylglycerol (1-16:1, 2-18:1) acyltransferase, ER membrane, EC 2.3.1.158
   diglyceride (1-16:1, 2-18:1) + phosphatidylcholine (1-16:0, 2-18:1) <-> triglyceride (1-16:1, 2-18:1, 3-18:1) + 1-acylglycerophosphocholine (16:0)  (endoplasmic reticulum membrane)
   Genes: LRO1
   Evidence: PMID 22345606

103. PC (1-16:1, 2-18:1) diacylglycerol (1-16:1, 2-18:1) acyltransferase, ER membrane, EC 2.3.1.158
   diglyceride (1-16:1, 2-18:1) + phosphatidylcholine (1-16:1, 2-18:1) <-> triglyceride (1-16:1, 2-18:1, 3-18:1) + 1-acylglycerophosphocholine (16:1)  (endoplasmic reticulum membrane)
   Genes: LRO1
   Evidence: PMID 22345606

104. PC (1-18:0, 2-18:1) diacylglycerol (1-16:1, 2-18:1) acyltransferase, ER membrane, EC 2.3.1.158
   diglyceride (1-16:1, 2-18:1) + phosphatidylcholine (1-18:0, 2-18:1) <-> triglyceride (1-16:1, 2-18:1, 3-18:1) + 1-acylglycerophosphocholine (18:0)  (endoplasmic reticulum membrane)
   Genes: LRO1
   Evidence: PMID 22345606

105. PC (1-18:0, 2-16:1) diacylglycerol (1-18:0, 2-18:1) acyltransferase, ER membrane, EC 2.3.1.158
   diglyceride (1-18:0, 2-18:1) + phosphatidylcholine (1-18:0, 2-16:1) <-> triglyceride (1-18:0, 2-18:1, 3-16:1) + 1-acylglycerophosphocholine (18:0)  (endoplasmic reticulum membrane)
   Genes: LRO1
   Evidence: PMID 22345606

106. PE (1-16:0, 2-16:1) diacylglycerol (1-18:0, 2-18:1) acyltransferase, ER membrane, EC 2.3.1.158
   diglyceride (1-18:0, 2-18:1) + phosphatidylethanolamine (1-16:0, 2-16:1) <-> triglyceride (1-18:0, 2-18:1, 3-16:1) + 1-acylglycerophosphoethanolamine (16:0)  (endoplasmic reticulum membrane)
   Genes: LRO1
   Evidence: PMID 22345606

107. PE (1-16:1, 2-16:1) diacylglycerol (1-18:0, 2-18:1) acyltransferase, ER membrane, EC 2.3.1.158
   diglyceride (1-18:0, 2-18:1) + phosphatidylethanolamine (1-16:1, 2-16:1) <-> triglyceride (1-18:0, 2-18:1, 3-16:1) + 1-acylglycerophosphoethanolamine (16:1)  (endoplasmic reticulum membrane)
   Genes: LRO1
   Evidence: PMID 22345606

108. PE (1-18:0, 2-16:1) diacylglycerol (1-18:0, 2-18:1) acyltransferase, ER membrane, EC 2.3.1.158
   diglyceride (1-18:0, 2-18:1) + phosphatidylethanolamine (1-18:0, 2-16:1) <-> triglyceride (1-18:0, 2-18:1, 3-16:1) + 1-acylglycerophosphoethanolamine (18:0)  (endoplasmic reticulum membrane)
   Genes: LRO1
   Evidence: PMID 22345606

109. PE (1-18:1, 2-16:1) diacylglycerol (1-18:0, 2-18:1) acyltransferase, ER membrane, EC 2.3.1.158
   diglyceride (1-18:0, 2-18:1) + phosphatidylethanolamine (1-18:1, 2-16:1) <-> triglyceride (1-18:0, 2-18:1, 3-16:1) + 1-acylglycerophosphoethanolamine (18:1)  (endoplasmic reticulum membrane)
   Genes: LRO1
   Evidence: PMID 22345606

110. PC (1-16:0, 2-16:1) diacylglycerol (1-18:0, 2-18:1) acyltransferase, ER membrane, EC 2.3.1.158
   diglyceride (1-18:0, 2-18:1) + phosphatidylcholine (1-16:0, 2-16:1) <-> triglyceride (1-18:0, 2-18:1, 3-16:1) + 1-acylglycerophosphocholine (16:0)  (endoplasmic reticulum membrane)
   Genes: LRO1
   Evidence: PMID 22345606

111. PC (1-16:1, 2-16:1) diacylglycerol (1-18:0, 2-18:1) acyltransferase, ER membrane, EC 2.3.1.158
   diglyceride (1-18:0, 2-18:1) + phosphatidylcholine (1-16:1, 2-16:1) <-> triglyceride (1-18:0, 2-18:1, 3-16:1) + 1-acylglycerophosphocholine (16:1)  (endoplasmic reticulum membrane)
   Genes: LRO1
   Evidence: PMID 22345606

112. PC (1-18:1, 2-16:1) diacylglycerol (1-18:0, 2-18:1) acyltransferase, ER membrane, EC 2.3.1.158
   diglyceride (1-18:0, 2-18:1) + phosphatidylcholine (1-18:1, 2-16:1) <-> triglyceride (1-18:0, 2-18:1, 3-16:1) + 1-acylglycerophosphocholine (18:1)  (endoplasmic reticulum membrane)
   Genes: LRO1
   Evidence: PMID 22345606

113. PC (1-18:1, 2-18:1) diacylglycerol (1-18:0, 2-18:1) acyltransferase, ER membrane, EC 2.3.1.158
   diglyceride (1-18:0, 2-18:1) + phosphatidylcholine (1-18:1, 2-18:1) <-> triglyceride (1-18:0, 2-18:1, 3-18:1) + 1-acylglycerophosphocholine (18:1)  (endoplasmic reticulum membrane)
   Genes: LRO1
   Evidence: PMID 22345606

114. PE (1-16:0, 2-18:1) diacylglycerol (1-18:0, 2-18:1) acyltransferase, ER membrane, EC 2.3.1.158
   diglyceride (1-18:0, 2-18:1) + phosphatidylethanolamine (1-16:0, 2-18:1) <-> triglyceride (1-18:0, 2-18:1, 3-18:1) + 1-acylglycerophosphoethanolamine (16:0)  (endoplasmic reticulum membrane)
   Genes: LRO1
   Evidence: PMID 22345606

115. PE (1-16:1, 2-18:1) diacylglycerol (1-18:0, 2-18:1) acyltransferase, ER membrane, EC 2.3.1.158
   diglyceride (1-18:0, 2-18:1) + phosphatidylethanolamine (1-16:1, 2-18:1) <-> triglyceride (1-18:0, 2-18:1, 3-18:1) + 1-acylglycerophosphoethanolamine (16:1)  (endoplasmic reticulum membrane)
   Genes: LRO1
   Evidence: PMID 22345606

116. PE (1-18:0, 2-18:1) diacylglycerol (1-18:0, 2-18:1) acyltransferase, ER membrane, EC 2.3.1.158
   diglyceride (1-18:0, 2-18:1) + phosphatidylethanolamine (1-18:0, 2-18:1) <-> triglyceride (1-18:0, 2-18:1, 3-18:1) + 1-acylglycerophosphoethanolamine (18:0)  (endoplasmic reticulum membrane)
   Genes: LRO1
   Evidence: PMID 22345606

117. PE (1-18:1, 2-18:1) diacylglycerol (1-18:0, 2-18:1) acyltransferase, ER membrane, EC 2.3.1.158
   diglyceride (1-18:0, 2-18:1) + phosphatidylethanolamine (1-18:1, 2-18:1) <-> triglyceride (1-18:0, 2-18:1, 3-18:1) + 1-acylglycerophosphoethanolamine (18:1)  (endoplasmic reticulum membrane)
   Genes: LRO1
   Evidence: PMID 22345606